ROS detoxification in Peptoniphilus timonensis JC401
Subsystem of Bacillus timonensis JC401 (AlGepe/BioDataAnalysis), a genome-scale metabolic model of Peptoniphilus timonensis JC401. It holds 3 reactions and 11 genes.

1. superoxide dismutase (SPODM), EC 1.15.1.1
   2 proton + 2 superoxide -> O2 + Hydrogen peroxide  (cytosol)
   Genes: g.23344.CDS.3969 or g.23344.CDS.4315

2. hydrogen peroxide reductase (thioredoxin) (THIORDXi), EC 1.11.1.7
   Reduced thioredoxin + Hydrogen peroxide -> 2 Water + Oxidized thioredoxin  (cytosol)
   Genes: g.23344.CDS.1109 or g.23344.CDS.1549 or g.23344.CDS.3263 or g.23344.CDS.93 or g.23344.CDS.3384 or g.23344.CDS.1663

3. hydrogen-peroxide:hydrogen-peroxide oxidoreductase EC:1.11.1.6 (r0010)
   2 Hydrogen peroxide -> 2 Water + O2  (cytosol)
   Genes: g.23344.CDS.2192 or g.23344.CDS.3332 or g.23344.CDS.2066 or g.23344.CDS.2066 or g.23344.CDS.3332 or g.23344.CDS.2192

Genes: g.23344.CDS.3969, g.23344.CDS.4315, g.23344.CDS.1109, g.23344.CDS.1549, g.23344.CDS.3263, g.23344.CDS.93, g.23344.CDS.3384, g.23344.CDS.1663, g.23344.CDS.2192, g.23344.CDS.3332, g.23344.CDS.2066